Cardiolipin Biosynthesis CL(22:5(4Z,7Z,10Z,13Z,16Z)/16:1(9Z)/18:0/18:1(9Z)) (SMP0236792)

Organism: Homo sapiens
Category: Metabolite Pathway / Metabolic

Description
Cardiolipin (CL) is an important component of the inner mitochondrial membrane where it constitutes about 20% of the total lipid composition. It is essential for the optimal function of numerous enzymes that are involved in mitochondrial energy metabolism (Wikipedia). Cardiolipin biosynthesis occurs mainly in the mitochondria, but there also exists an alternative synthesis route for CDP-diacylglycerol that takes place in the endoplasmic reticulum. This second route may supplement this pathway. All membrane-localized enzymes are coloured dark green in the image. First, dihydroxyacetone phosphate (or glycerone phosphate) from glycolysis is used by the cytosolic enzyme glycerol-3-phosphate dehydrogenase [NAD(+)] to synthesize sn-glycerol 3-phosphate. Second, the mitochondrial outer membrane enzyme glycerol-3-phosphate acyltransferase esterifies an acyl-group to the sn-1 position of sn-glycerol 3-phosphate to form 1-acyl-sn-glycerol 3-phosphate (lysophosphatidic acid or LPA). Third, the enzyme 1-acyl-sn-glycerol-3-phosphate acyltransferase converts LPA into phosphatidic acid (PA or 1,2-diacyl-sn-glycerol 3-phosphate) by esterifying an acyl-group to the sn-2 position of the glycerol backbone. PA is then transferred to the inner mitochondrial membrane to continue cardiolipin synthesis. Fourth, magnesium-dependent phosphatidate cytidylyltransferase catalyzes the conversion of PA into CDP-diacylglycerol. Fifth, CDP-diacylglycerol--glycerol-3-phosphate 3-phosphatidyltransferase synthesizes phosphatidylglycerophosphate (PGP). Sixth, phosphatidylglycerophosphatase and protein-tyrosine phosphatase dephosphorylates PGP to form phosphatidylglycerol (PG). Last, cardiolipin synthase catalyzes the synthesis of cardiolipin by transferring a phosphatidyl group from a second CDP-diacylglycerol to PG. It requires a divalent metal cation cofactor.

Reactions among these elements
1. Dihydroxyacetone phosphate + NADH => Glycerol 3-phosphate + NAD; catalysed by Glycerol-3-phosphate dehydrogenase [NAD(+)], cytoplasmic (GPD1)
2. Osbondoyl-CoA + Glycerol 3-phosphate => Coenzyme A + LysoPA(22:5(4Z,7Z,10Z,13Z,16Z)/0:0); catalysed by Glycerol-3-phosphate acyltransferase (GPAM)
3. LysoPA(22:5(4Z,7Z,10Z,13Z,16Z)/0:0) + Palmitoleyl-CoA => PA(22:5(4Z,7Z,10Z,13Z,16Z)/16:1(9Z)) + Coenzyme A; catalysed by 1-Acyl-sn-glycerol-3-phosphate acyltransferase epsilon (AGPAT5)
4. Cytidine triphosphate + PA(22:5(4Z,7Z,10Z,13Z,16Z)/16:1(9Z)) => Pyrophosphate + CDP-DG(22:5(4Z,7Z,10Z,13Z,16Z)/16:1(9Z)); catalysed by Phosphatidate cytidylyltransferase 2 (CDS2)
5. CDP-DG(22:5(4Z,7Z,10Z,13Z,16Z)/16:1(9Z)) + Glycerol 3-phosphate => PGP(22:5(4Z,7Z,10Z,13Z,16Z)/16:1(9Z)) + Cytidine monophosphate; catalysed by CDP-diacylglycerol--glycerol-3-phosphate 3-phosphatidyltransferase, mitochondrial (PGS1)

Proteins
Glycerol-3-phosphate dehydrogenase [NAD(+)], cytoplasmic (GPD1, P21695); 1-Acyl-sn-glycerol-3-phosphate acyltransferase epsilon (AGPAT5, Q9NUQ2); Phosphatidate cytidylyltransferase 2 (CDS2, O95674); CDP-diacylglycerol--glycerol-3-phosphate 3-phosphatidyltransferase, mitochondrial (PGS1, Q32NB8); Phosphatidylglycerophosphatase and protein-tyrosine phosphatase 1 (PTPMT1, Q8WUK0); Cardiolipin synthase (CRLS1, Q9UJA2); Glycerol-3-phosphate acyltransferase

Genes in the diagram
GPAM

Metabolites
CDP-DG(18:0/18:1(9Z)); CDP-DG(22:5(4Z,7Z,10Z,13Z,16Z)/16:1(9Z)); Coenzyme A; Cytidine monophosphate; Cytidine triphosphate; Dihydroxyacetone phosphate; Glycerol 3-phosphate; Hydrogen Ion; LysoPA(22:5(4Z,7Z,10Z,13Z,16Z)/0:0); NAD; NADH; Osbondoyl-CoA; PA(22:5(4Z,7Z,10Z,13Z,16Z)/16:1(9Z)); Palmitoleyl-CoA; PG(16:0/16:0); PGP(22:5(4Z,7Z,10Z,13Z,16Z)/16:1(9Z)); Phosphate; Pyrophosphate; Water

References
PMID 16678169, PMID 21173190, PMID 22409430, PMID 16460752, PMID 24549054, PMID 7772607, PMID 14702039, PMID 17974005